# Carbon metabolism - Mycoplasmoides fastidiosum
KEGG pathway mfd01200
Organism: Mycoplasmoides fastidiosum (Prokaryotes > Bacteria > Mycoplasmatota > Mycoplasmoides)
Projected from a reference pathway through KEGG orthologs, so not all of it need apply to this organism.
Class: Pathway map

[Glycolysis (Embden-Meyerhof pathway), glucose => pyruvate (module M00001, partly present)]
Step 1: alpha-D-Glucose => alpha-D-Glucose 6-phosphate. Reaction R01786 or R02189 or R09085. No gene is listed for this step.
Step 2: alpha-D-Glucose 6-phosphate <=> D-Fructose 6-phosphate (R13199, EC 5.3.1.9). Catalysed by glucose-6-phosphate isomerase: NPA10_00830.
Step 3: D-Fructose 6-phosphate => D-Fructose 1,6-bisphosphate. Reaction R00756 or R05805. No gene is listed for this step.
Step 4: D-Fructose 1,6-bisphosphate <=> Glycerone phosphate + D-Glyceraldehyde 3-phosphate (R01068, EC 4.1.2.13). Catalysed by fructose-bisphosphate aldolase, class II: fba (NPA10_02260).
Step 5: Glycerone phosphate <=> D-Glyceraldehyde 3-phosphate. Reaction R01015. No gene is listed for this step.
Step 6: D-Glyceraldehyde 3-phosphate <=> 3-Phospho-D-glyceroyl phosphate. D-Glyceraldehyde 3-phosphate + Orthophosphate + NAD+ <=> 3-Phospho-D-glyceroyl phosphate + NADH + H+ (R01061, EC 1.2.1.12). Catalysed by glyceraldehyde 3-phosphate dehydrogenase (phosphorylating): gap (NPA10_02770).
Step 7: 3-Phospho-D-glyceroyl phosphate <=> 3-Phospho-D-glycerate. ATP + 3-Phospho-D-glycerate <=> ADP + 3-Phospho-D-glyceroyl phosphate (R01512, EC 2.7.2.3). Catalysed by phosphoglycerate kinase: NPA10_02775.
Step 8: 3-Phospho-D-glycerate <=> 2-Phospho-D-glycerate. 2-Phospho-D-glycerate <=> 3-Phospho-D-glycerate (R01518, EC 5.4.2.12). Catalysed by 2,3-bisphosphoglycerate-independent phosphoglycerate mutase: gpmI (NPA10_03305).
Step 9: 2-Phospho-D-glycerate <=> Phosphoenolpyruvate. 2-Phospho-D-glycerate <=> Phosphoenolpyruvate + H2O (R00658, EC 4.2.1.11). Catalysed by enolase 1/2/3: eno (NPA10_03255).
Step 10: Phosphoenolpyruvate => Pyruvate. ATP + Pyruvate <=> ADP + Phosphoenolpyruvate (R00200, EC 2.7.1.40). Catalysed by pyruvate kinase: pyk (NPA10_03245).

[Pentose phosphate pathway, non-oxidative phase, fructose-6P => ribose-5P (module M00007, partly present)]
Step 1: D-Fructose 6-phosphate + D-Glyceraldehyde 3-phosphate <=> D-Erythrose 4-phosphate + D-Xylulose 5-phosphate (R01067, EC 2.2.1.1). Catalysed by transketolase: NPA10_01775, NPA10_03630.
Step 2: D-Erythrose 4-phosphate + D-Fructose 6-phosphate <=> Sedoheptulose 7-phosphate + D-Glyceraldehyde 3-phosphate. Reaction R08575. No gene is listed for this step.
Step 3: Sedoheptulose 7-phosphate + D-Glyceraldehyde 3-phosphate <=> D-Ribose 5-phosphate + D-Xylulose 5-phosphate (R01641, EC 2.2.1.1). Catalysed by transketolase: NPA10_01775, NPA10_03630.
Step 4: D-Xylulose 5-phosphate <=> D-Ribulose 5-phosphate. Reaction R01529. No gene is listed for this step.
Step 5: D-Ribulose 5-phosphate <=> D-Ribose 5-phosphate. D-Ribose 5-phosphate <=> D-Ribulose 5-phosphate (R01056, EC 5.3.1.6). Catalysed by ribose 5-phosphate isomerase B: NPA10_00385.

[Further reactions]
* D-Erythrose 4-phosphate + Glycerone phosphate => Sedoheptulose 1,7-bisphosphate. Sedoheptulose 1,7-bisphosphate <=> Glycerone phosphate + D-Erythrose 4-phosphate (R01829, EC 4.1.2.13). Catalysed by fructose-bisphosphate aldolase, class II: fba.
* Glycine => L-Serine. 5,10-Methylenetetrahydrofolate + Glycine + H2O <=> Tetrahydrofolate + L-Serine (R00945, EC 2.1.2.1). Catalysed by glycine hydroxymethyltransferase: NPA10_00480.
* Glycine => Ammonia. Glycine + Tetrahydrofolate + NAD+ <=> 5,10-Methylenetetrahydrofolate + Ammonia + CO2 + NADH + H+ (R01221, EC 1.4.1.27). Catalysed by dihydrolipoyl dehydrogenase: lpdA (NPA10_03935).
* Acetate <=> Acetyl phosphate. ATP + Acetate <=> ADP + Acetyl phosphate (R00315, EC 2.7.2.1). Catalysed by acetate kinase: NPA10_00500.
* 10-Formyltetrahydrofolate => 5,10-Methenyltetrahydrofolate. 5,10-Methenyltetrahydrofolate + H2O <=> 10-Formyltetrahydrofolate + H+ (R01655, EC 3.5.4.9). Catalysed by methylenetetrahydrofolate dehydrogenase (NADP+) / methenyltetrahydrofolate cyclohydrolase: NPA10_00840.
* 5,10-Methenyltetrahydrofolate => 5,10-Methylenetetrahydrofolate. 5,10-Methylenetetrahydrofolate + NADP+ <=> 5,10-Methenyltetrahydrofolate + NADPH (R01220, EC 1.5.1.5). Catalysed by methylenetetrahydrofolate dehydrogenase (NADP+) / methenyltetrahydrofolate cyclohydrolase: NPA10_00840.
* Dihydrolipoylprotein => Lipoylprotein. Dihydrolipoylprotein + NAD+ <=> Lipoylprotein + NADH + H+ (R03815, EC 1.8.1.4). Catalysed by dihydrolipoyl dehydrogenase: lpdA.
* D-Ribose 5-phosphate <=> 5-Phospho-alpha-D-ribose 1-diphosphate. ATP + D-Ribose 5-phosphate <=> AMP + 5-Phospho-alpha-D-ribose 1-diphosphate (R01049, EC 2.7.6.1). Catalysed by ribose-phosphate pyrophosphokinase: NPA10_02560.
* Pyruvate => Acetyl-CoA. Pyruvate + CoA + NAD+ <=> Acetyl-CoA + CO2 + NADH + H+ (R00209, EC 1.2.1.104). Catalysed by pyruvate dehydrogenase E1 component subunit alpha: NPA10_03950; pyruvate dehydrogenase E1 component subunit beta: NPA10_03945; dihydrolipoyl dehydrogenase: lpdA.
* D-Glyceraldehyde 3-phosphate => 3-Phospho-D-glycerate. D-Glyceraldehyde 3-phosphate + NADP+ + H2O <=> 3-Phospho-D-glycerate + NADPH + H+ (R01058, EC 1.2.1.9). Catalysed by glyceraldehyde-3-phosphate dehydrogenase (NADP+): NPA10_00040.
* 2-Oxoglutarate => Succinyl-CoA. 2-Oxoglutarate + CoA + NAD+ <=> Succinyl-CoA + CO2 + NADH + H+ (R08549, EC 1.2.1.105). Catalysed by dihydrolipoyl dehydrogenase: lpdA.
* alpha-D-Glucose 6-phosphate <=> beta-D-Fructose 6-phosphate (R02740, EC 5.3.1.9). Catalysed by glucose-6-phosphate isomerase: NPA10_00830.

[Modules complete in this genome]
* PRPP biosynthesis, ribose-5P => PRPP (M00005)
